Model Exported from COBRA Toolbox (emilpaulitz/PCM): MetaCyc:thiazole component of thiamine diphosphate biosynthesis III
Organism: Arabidopsis thaliana
3 reactions and 1 gene.

reaction | equation | compartment | EC | gene rule | PMID
NAD+:glycine ADP-D-ribosyltransferase (dehydroalanine-producing) | NAD+ + Glycine + H+, proton + [Protein]-L-cysteine → 3 H2O, water + ADP-5-ethyl-4-methylthiazole-2-carboxylate + Nicotinamide + [Protein]-dehydroalanine | chloroplast | 2.4.2.60 | THI1 [At5g54770] | -
R10711 | H2O, water + ADP-5-ethyl-4-methylthiazole-2-carboxylate ⇌ Adenosine 5-monophosphate + 2 H+, proton + 2-(2-Carboxy-4-methylthiazol-5-yl)ethyl phosphate | chloroplast | - | THI1 [At5g54770] | -
unknown reaction; added to make thiamine phostphate biosynthesis possible | H+, proton + Hydrosulfide + [Protein]-dehydroalanine → [Protein]-L-cysteine | chloroplast | - | - | -